Ascorbate and aldarate metabolism in Thermomonospora curvata (strain ATCC 19995 / DSM 43183 / JCM 3096 / NCIMB 10081)
Subsystem of Path2Models BMID000000141513, a genome-scale metabolic model of Thermomonospora curvata (strain ATCC 19995 / DSM 43183 / JCM 3096 / NCIMB 10081). It holds 3 reactions and 3 genes.
The model assigns no subsystems; reactions are grouped by the KEGG pathway of their KEGG reaction, so a group may be only a fragment of its pathway. Arrows are two-way because the pipeline did not curate directions.

1. 2,5-dioxopentanoate:NADP+ 5-oxidoreductase (MNXR5727_i), EC 1.2.1.-, 1.2.1.26, 1.2.1.3
   H2O + NADP(+) + 2,5-dioxopentanoate ⇌ 2 H(+) + 2-oxoglutarate + NADPH  (intracellular)
   Genes: Tcur_2580

2. UDP-glucose:NAD+ 6-oxidoreductase (MNXR24865_i), EC 1.1.1.22
   H2O + UDP-D-glucose(2-) + 2 NAD(+) ⇌ 3 H(+) + 2 NADH(2-) + UDP-alpha-D-glucuronate(3-)  (intracellular)
   Genes: Tcur_2901 or MetaCyc_GHHD_2955_MONOMER

3. D-Glucuronolactone:NAD+ oxidoreductase (MNXR31570_i), EC 1.2.1.3
   3 H(+) + NADH(2-) + D-glucarate ⇌ D-glucurono-6,3-lactone + 2 H2O + NAD(+)  (intracellular)
   Genes: Tcur_2580